Pichia pastoris (Schwebus/DTU_Biobuilders_2021): Aminoacyl-tRNA biosynthesis
Organism: Komagataella pastoris
50 reactions and 41 genes.

- ATP_C10H16N5O13P3 + L-Tyrosine_C9H11NO3 + tRNA(Tyr)_C15H21N5O10PR(C5H8O6PR)n → Diphosphate_P2H4O7 + AMP_C10H14N5O7P + L-Tyrosyl-tRNA(Tyr)_C24H30N6O12PR(C5H8O6PR)n in the mitochondrion. L-Tyrosine:tRNA(Tyr) ligase (AMP-forming), encoded by PAS_chr3_1110.
- ATP_C10H16N5O13P3 + L-Tyrosine_C9H11NO3 + tRNA(Tyr)_C15H21N5O10PR(C5H8O6PR)n → Diphosphate_P2H4O7 + AMP_C10H14N5O7P + L-Tyrosyl-tRNA(Tyr)_C24H30N6O12PR(C5H8O6PR)n in the cytosol. L-Tyrosine:tRNA(Tyr) ligase (AMP-forming), encoded by PAS_chr4_0522.
- ATP_C10H16N5O13P3 + L-Methionine_C5H11NO2S + tRNA(Met)_C15H21N5O10PR(C5H8O6PR)n → Diphosphate_P2H4O7 + AMP_C10H14N5O7P + L-Methionyl-tRNA_C20H30N6O11PSR(C5H8O6PR)n in the mitochondrion. L-Methionine:tRNAMet ligase (AMP-forming), encoded by PAS_chr2-1_0396.
- 10-Formyltetrahydrofolate_C20H23N7O7 + L-Methionyl-tRNA_C20H30N6O11PSR(C5H8O6PR)n → Tetrahydrofolate_C19H23N7O6 + N-Formylmethionyl-tRNA_C21H30N6O12PSR(C5H8O6PR)n in the mitochondrion. 10-Formyltetrahydrofolate:L-methionyl-tRNA N-formyltransferase, encoded by PAS_chr1-1_0212.
- ATP_C10H16N5O13P3 + L-Methionine_C5H11NO2S + tRNA(Met)_C15H21N5O10PR(C5H8O6PR)n → Diphosphate_P2H4O7 + AMP_C10H14N5O7P + L-Methionyl-tRNA_C20H30N6O11PSR(C5H8O6PR)n in the cytosol. L-Methionine:tRNAMet ligase (AMP-forming), encoded by PAS_chr2-1_0346.
- ATP_C10H16N5O13P3 + L-Serine_C3H7NO3 + tRNA(Ser)_C10H17O10PR2(C5H8O6PR)n → Diphosphate_P2H4O7 + AMP_C10H14N5O7P + L-Seryl-tRNA(Ser)_C13H22NO12PR2(C5H8O6PR)n in the mitochondrion. L-Serine:tRNA(Ser) ligase (AMP-forming), encoded by PAS_chr1-4_0104.
- ATP_C10H16N5O13P3 + L-Serine_C3H7NO3 + tRNA(Ser)_C10H17O10PR2(C5H8O6PR)n → Diphosphate_P2H4O7 + AMP_C10H14N5O7P + L-Seryl-tRNA(Ser)_C13H22NO12PR2(C5H8O6PR)n in the cytosol. L-Serine:tRNA(Ser) ligase (AMP-forming), encoded by PAS_chr1-4_0463.
- ATP_C10H16N5O13P3 + L-Serine_C3H7NO3 + tRNA(Sec)_C10H17O10PR2(C5H8O6PR)n → Diphosphate_P2H4O7 + AMP_C10H14N5O7P + L-Seryl-tRNA(Sec)_C13H22NO12PR2(C5H8O6PR)n in the mitochondrion. L-serine:tRNASec ligase (AMP-forming), encoded by PAS_chr1-4_0104.
- ATP_C10H16N5O13P3 + L-Serine_C3H7NO3 + tRNA(Sec)_C10H17O10PR2(C5H8O6PR)n → Diphosphate_P2H4O7 + AMP_C10H14N5O7P + L-Seryl-tRNA(Sec)_C13H22NO12PR2(C5H8O6PR)n in the cytosol. L-serine:tRNASec ligase (AMP-forming), encoded by PAS_chr1-4_0463.
- ATP_C10H16N5O13P3 + L-Aspartate_C4H7NO4 + tRNA(Asp)_C10H17O10PR2(C5H8O6PR)n → Diphosphate_P2H4O7 + AMP_C10H14N5O7P + L-Aspartyl-tRNA(Asp)_C14H22NO13PR2(C5H8O6PR)n in the cytosol. L-Aspartate:tRNA(Asp) ligase (AMP-forming), encoded by PAS_chr1-4_0095.
- ATP_C10H16N5O13P3 + L-Aspartate_C4H7NO4 + tRNA(Asp)_C10H17O10PR2(C5H8O6PR)n → Diphosphate_P2H4O7 + AMP_C10H14N5O7P + L-Aspartyl-tRNA(Asp)_C14H22NO13PR2(C5H8O6PR)n in the mitochondrion. L-Aspartate:tRNA(Asp) ligase (AMP-forming), encoded by PAS_chr4_0101.
- ATP_C10H16N5O13P3 + Glycine_C2H5NO2 + tRNA(Gly)_C10H17O10PR2(C5H8O6PR)n → Diphosphate_P2H4O7 + AMP_C10H14N5O7P + Glycyl-tRNA(Gly)_C12H20NO11PR2(C5H8O6PR)n in the cytosol. Glycine:tRNA(Gly) ligase (AMP-forming), encoded by PAS_chr3_0376.
- ATP_C10H16N5O13P3 + Glycine_C2H5NO2 + tRNA(Gly)_C10H17O10PR2(C5H8O6PR)n → Diphosphate_P2H4O7 + AMP_C10H14N5O7P + Glycyl-tRNA(Gly)_C12H20NO11PR2(C5H8O6PR)n in the mitochondrion. Glycine:tRNA(Gly) ligase (AMP-forming), encoded by PAS_chr3_0376.
- ATP_C10H16N5O13P3 + L-Proline_C5H9NO2 + tRNA(Pro)_C10H17O10PR2(C5H8O6PR)n → Diphosphate_P2H4O7 + AMP_C10H14N5O7P + L-Prolyl-tRNA(Pro)_C15H24NO11PR2(C5H8O6PR)n in the cytosol. L-Proline:tRNA(Pro) ligase (AMP-forming), encoded by PAS_chr2-2_0209.
- ATP_C10H16N5O13P3 + L-Proline_C5H9NO2 + tRNA(Pro)_C10H17O10PR2(C5H8O6PR)n → Diphosphate_P2H4O7 + AMP_C10H14N5O7P + L-Prolyl-tRNA(Pro)_C15H24NO11PR2(C5H8O6PR)n in the mitochondrion. L-Proline:tRNA(Pro) ligase (AMP-forming), encoded by PAS_chr1-1_0391.
- ATP_C10H16N5O13P3 + L-Cysteine_C3H7NO2S + tRNA(Cys)_C15H21N5O10PR(C5H8O6PR)n → Diphosphate_P2H4O7 + AMP_C10H14N5O7P + L-Cysteinyl-tRNA(Cys)_C18H26N6O11PSR(C5H8O6PR)n in the cytosol. L-Cysteine:tRNA(Cys) ligase (AMP-forming), encoded by PAS_chr1-4_0514.
- ATP_C10H16N5O13P3 + L-Cysteine_C3H7NO2S + tRNA(Cys)_C15H21N5O10PR(C5H8O6PR)n → Diphosphate_P2H4O7 + AMP_C10H14N5O7P + L-Cysteinyl-tRNA(Cys)_C18H26N6O11PSR(C5H8O6PR)n in the mitochondrion. L-Cysteine:tRNA(Cys) ligase (AMP-forming), no gene assigned.
- ATP_C10H16N5O13P3 + L-Glutamine_C5H10N2O3 + tRNA(Gln)_C15H21N5O10PR(C5H8O6PR)n → Diphosphate_P2H4O7 + AMP_C10H14N5O7P + Glutaminyl-tRNA_C20H29N7O12PR(C5H8O6PR)n in the cytosol. L-Glutamine:tRNA(Gln) ligase (AMP-forming), encoded by PAS_chr3_0285.
- ATP_C10H16N5O13P3 + L-Glutamine_C5H10N2O3 + tRNA(Gln)_C15H21N5O10PR(C5H8O6PR)n → Diphosphate_P2H4O7 + AMP_C10H14N5O7P + Glutaminyl-tRNA_C20H29N7O12PR(C5H8O6PR)n in the mitochondrion. L-Glutamine:tRNA(Gln) ligase (AMP-forming), no gene assigned.
- ATP_C10H16N5O13P3 + L-Arginine_C6H14N4O2 + tRNA(Arg)_C15H21N5O10PR(C5H8O6PR)n → Diphosphate_P2H4O7 + AMP_C10H14N5O7P + L-Arginyl-tRNA(Arg)_C21H33N9O11PR(C5H8O6PR)n in the mitochondrion. L-Arginine:tRNA(Arg) ligase (AMP-forming), no gene assigned.
- ATP_C10H16N5O13P3 + L-Tryptophan_C11H12N2O2 + tRNA(Trp)_C15H21N5O10PR(C5H8O6PR)n → Diphosphate_P2H4O7 + AMP_C10H14N5O7P + L-Tryptophanyl-tRNA(Trp)_C26H31N7O11PR(C5H8O6PR)n in the mitochondrion. L-Tryptophan -tRNA(Trp) ligase (AMP-forming), encoded by PAS_chr2-2_0245.
- ATP_C10H16N5O13P3 + L-Tryptophan_C11H12N2O2 + tRNA(Trp)_C15H21N5O10PR(C5H8O6PR)n → Diphosphate_P2H4O7 + AMP_C10H14N5O7P + L-Tryptophanyl-tRNA(Trp)_C26H31N7O11PR(C5H8O6PR)n in the cytosol. L-Tryptophan -tRNA(Trp) ligase (AMP-forming), encoded by PAS_chr3_0165.
- ATP_C10H16N5O13P3 + L-Phenylalanine_C9H11NO2 + tRNA(Phe)_C10H17O10PR2(C5H8O6PR)n → Diphosphate_P2H4O7 + AMP_C10H14N5O7P + L-Phenylalanyl-tRNA(Phe)_C19H26NO11PR2(C5H8O6PR)n in the cytosol. L-Phenylalanine:tRNA(Ala) ligase (AMP-forming), encoded by PAS_chr3_0144 and PAS_chr4_0276.
- ATP_C10H16N5O13P3 + L-Phenylalanine_C9H11NO2 + tRNA(Phe)_C10H17O10PR2(C5H8O6PR)n → Diphosphate_P2H4O7 + AMP_C10H14N5O7P + L-Phenylalanyl-tRNA(Phe)_C19H26NO11PR2(C5H8O6PR)n in the mitochondrion. L-Phenylalanine:tRNA(Ala) ligase (AMP-forming), encoded by PAS_chr1-4_0558.
- ATP_C10H16N5O13P3 + L-Histidine_C6H9N3O2 + tRNA(His)_C10H17O10PR2(C5H8O6PR)n → Diphosphate_P2H4O7 + AMP_C10H14N5O7P + L-Histidyl-tRNA(His)_C16H24N3O11PR2(C5H8O6PR)n in the cytosol. L-Histidine:tRNA(His) ligase (AMP-forming), encoded by PAS_chr1-3_0244.
- ATP_C10H16N5O13P3 + L-Histidine_C6H9N3O2 + tRNA(His)_C10H17O10PR2(C5H8O6PR)n → Diphosphate_P2H4O7 + AMP_C10H14N5O7P + L-Histidyl-tRNA(His)_C16H24N3O11PR2(C5H8O6PR)n in the mitochondrion. L-Histidine:tRNA(His) ligase (AMP-forming), encoded by PAS_chr1-3_0244.
- ATP_C10H16N5O13P3 + L-Asparagine_C4H8N2O3 + tRNA(Asn)_C10H17O10PR2(C5H8O6PR)n → Diphosphate_P2H4O7 + AMP_C10H14N5O7P + L-Asparaginyl-tRNA(Asn)_C14H23N2O12PR2(C5H8O6PR)n in the mitochondrion. L-Asparagine:tRNA(Asn) ligase (AMP-forming), encoded by PAS_chr1-1_0392.
- ATP_C10H16N5O13P3 + L-Asparagine_C4H8N2O3 + tRNA(Asn)_C10H17O10PR2(C5H8O6PR)n → Diphosphate_P2H4O7 + AMP_C10H14N5O7P + L-Asparaginyl-tRNA(Asn)_C14H23N2O12PR2(C5H8O6PR)n in the cytosol. L-Asparagine:tRNA(Asn) ligase (AMP-forming), encoded by PAS_chr1-1_0390.
- ATP_C10H16N5O13P3 + L-Threonine_C4H9NO3 + tRNA(Thr)_C10H17O10PR2(C5H8O6PR)n → Diphosphate_P2H4O7 + AMP_C10H14N5O7P + L-Threonyl-tRNA(Thr)_C14H24NO12PR2(C5H8O6PR)n in the mitochondrion. L-Threonine:tRNA(Thr) ligase (AMP-forming), encoded by PAS_chr2-1_0673.
- ATP_C10H16N5O13P3 + L-Threonine_C4H9NO3 + tRNA(Thr)_C10H17O10PR2(C5H8O6PR)n → Diphosphate_P2H4O7 + AMP_C10H14N5O7P + L-Threonyl-tRNA(Thr)_C14H24NO12PR2(C5H8O6PR)n in the cytosol. L-Threonine:tRNA(Thr) ligase (AMP-forming), encoded by PAS_chr2-2_0238.
- ATP_C10H16N5O13P3 + L-Leucine_C6H13NO2 + tRNA(Leu)_C15H21N5O10PR(C5H8O6PR)n → Diphosphate_P2H4O7 + AMP_C10H14N5O7P + L-Leucyl-tRNA_C21H32N6O11PR(C5H8O6PR)n in the mitochondrion. L-Leucine:tRNA(Leu) ligase (AMP-forming), encoded by PAS_chr1-4_0534.
- ATP_C10H16N5O13P3 + L-Leucine_C6H13NO2 + tRNA(Leu)_C15H21N5O10PR(C5H8O6PR)n → Diphosphate_P2H4O7 + AMP_C10H14N5O7P + L-Leucyl-tRNA_C21H32N6O11PR(C5H8O6PR)n in the cytosol. L-Leucine:tRNA(Leu) ligase (AMP-forming), encoded by PAS_chr4_0393.
- ATP_C10H16N5O13P3 + L-Isoleucine_C6H13NO2 + tRNA(Ile)_C15H21N5O10PR(C5H8O6PR)n → Diphosphate_P2H4O7 + AMP_C10H14N5O7P + L-Isoleucyl-tRNA(Ile)_C21H32N6O11PR(C5H8O6PR)n in the mitochondrion. L-Isoleucine:tRNA(Ile) ligase (AMP-forming), encoded by PAS_chr2-1_0123.
- ATP_C10H16N5O13P3 + L-Isoleucine_C6H13NO2 + tRNA(Ile)_C15H21N5O10PR(C5H8O6PR)n → Diphosphate_P2H4O7 + AMP_C10H14N5O7P + L-Isoleucyl-tRNA(Ile)_C21H32N6O11PR(C5H8O6PR)n in the cytosol. L-Isoleucine:tRNA(Ile) ligase (AMP-forming), encoded by PAS_chr4_0709.
- ATP_C10H16N5O13P3 + L-Lysine_C6H14N2O2 + tRNA(Lys)_C10H17O10PR2(C5H8O6PR)n → Diphosphate_P2H4O7 + AMP_C10H14N5O7P + L-Lysyl-tRNA_C16H29N2O11PR2(C5H8O6PR)n in the mitochondrion. L-Lysine:tRNALys ligase (AMP-forming), encoded by PAS_chr1-1_0047.
- ATP_C10H16N5O13P3 + L-Lysine_C6H14N2O2 + tRNA(Lys)_C10H17O10PR2(C5H8O6PR)n → Diphosphate_P2H4O7 + AMP_C10H14N5O7P + L-Lysyl-tRNA_C16H29N2O11PR2(C5H8O6PR)n in the cytosol. L-Lysine:tRNALys ligase (AMP-forming), encoded by PAS_chr3_0949.
- ATP_C10H16N5O13P3 + L-Alanine_C3H7NO2 + tRNA(Ala)_C10H17O10PR2(C5H8O6PR)n → Diphosphate_P2H4O7 + AMP_C10H14N5O7P + L-Alanyl-tRNA_C13H22NO11PR2(C5H8O6PR)n in the cytosol. L-Alanine:tRNA(Ala) ligase (AMP-forming), encoded by PAS_chr3_0462.
- ATP_C10H16N5O13P3 + L-Alanine_C3H7NO2 + tRNA(Ala)_C10H17O10PR2(C5H8O6PR)n → Diphosphate_P2H4O7 + AMP_C10H14N5O7P + L-Alanyl-tRNA_C13H22NO11PR2(C5H8O6PR)n in the mitochondrion. L-Alanine:tRNA(Ala) ligase (AMP-forming), no gene assigned.
- ATP_C10H16N5O13P3 + L-Valine_C5H11NO2 + tRNA(Val)_C15H21N5O10PR(C5H8O6PR)n → Diphosphate_P2H4O7 + AMP_C10H14N5O7P + L-Valyl-tRNA(Val)_C20H30N6O11PR(C5H8O6PR)n in the cytosol. L-Valine:tRNAVal ligase (AMP-forming), encoded by PAS_chr3_0754.
- ATP_C10H16N5O13P3 + L-Valine_C5H11NO2 + tRNA(Val)_C15H21N5O10PR(C5H8O6PR)n → Diphosphate_P2H4O7 + AMP_C10H14N5O7P + L-Valyl-tRNA(Val)_C20H30N6O11PR(C5H8O6PR)n in the mitochondrion. L-Valine:tRNAVal ligase (AMP-forming), encoded by PAS_chr3_0754.
- ATP_C10H16N5O13P3 + H2O_H2O + L-Glutamine_C5H10N2O3 + L-Aspartyl-tRNA(Asn)_C14H22NO13PR2(C5H8O6PR)n → ADP_C10H15N5O10P2 + Orthophosphate_H3PO4 + L-Glutamate_C5H9NO4 + L-Asparaginyl-tRNA(Asn)_C14H23N2O12PR2(C5H8O6PR)n in the cytosol. Asp-tRNA(Asn):L-glutamine amido-ligase (ADP-forming), encoded by PAS_chr2-1_0400.
- ATP_C10H16N5O13P3 + L-Glutamate_C5H9NO4 + tRNA(Glu)_C15H21N5O10PR(C5H8O6PR)n → Diphosphate_P2H4O7 + AMP_C10H14N5O7P + L-Glutamyl-tRNA(Glu)_C20H28N6O13PR(C5H8O6PR)n in the cytosol. L-Glutamate:tRNA(Glu) ligase (AMP-forming), encoded by PAS_chr1-4_0598.
- ATP_C10H16N5O13P3 + H2O_H2O + L-Glutamine_C5H10N2O3 + L-Aspartyl-tRNA(Asn)_C14H22NO13PR2(C5H8O6PR)n → ADP_C10H15N5O10P2 + Orthophosphate_H3PO4 + L-Glutamate_C5H9NO4 + L-Asparaginyl-tRNA(Asn)_C14H23N2O12PR2(C5H8O6PR)n in the mitochondrion. Asp-tRNA(Asn):L-glutamine amido-ligase (ADP-forming), encoded by PAS_chr4_0705.
- ATP_C10H16N5O13P3 + L-Glutamate_C5H9NO4 + tRNA(Glu)_C15H21N5O10PR(C5H8O6PR)n → Diphosphate_P2H4O7 + AMP_C10H14N5O7P + L-Glutamyl-tRNA(Glu)_C20H28N6O13PR(C5H8O6PR)n in the mitochondrion. L-Glutamate:tRNA(Glu) ligase (AMP-forming), encoded by PAS_chr1-1_0241.
- ATP_C10H16N5O13P3 + H2O_H2O + L-Glutamine_C5H10N2O3 + L-Glutamyl-tRNA(Gln)_C20H28N6O13PR(C5H8O6PR)n → ADP_C10H15N5O10P2 + Orthophosphate_H3PO4 + L-Glutamate_C5H9NO4 + Glutaminyl-tRNA_C20H29N7O12PR(C5H8O6PR)n in the cytosol. Glu-tRNA(Gln):L-glutamine amido-ligase(ADP-forming), encoded by PAS_chr2-1_0400.
- ATP_C10H16N5O13P3 + H2O_H2O + L-Glutamine_C5H10N2O3 + L-Glutamyl-tRNA(Gln)_C20H28N6O13PR(C5H8O6PR)n → ADP_C10H15N5O10P2 + Orthophosphate_H3PO4 + L-Glutamate_C5H9NO4 + Glutaminyl-tRNA_C20H29N7O12PR(C5H8O6PR)n in the mitochondrion. Glu-tRNA(Gln):L-glutamine amido-ligase(ADP-forming), encoded by PAS_chr4_0705.
- tRNA_C10H17O10PR2(C5H8O6PR)n ⇌ tRNAP in the mitochondrion. tRNA-uridine uracilmutase, encoded by PAS_chr2-1_0777 or PAS_chr4_0178 or PAS_chr2-1_0090.
- tRNA(Ala)_C10H17O10PR2(C5H8O6PR)n + S-Adenosyl-L-methionine_C15H22N6O5S ⇌ S-Adenosyl-L-homocysteine_C14H20N6O5S + tRNA containing N2-methylguanine_C11H16N5O8P(C5H8O6PR)n(C5H8O6PR)n in the mitochondrion. S-Adenosyl-L-methionine:tRNA guanine N2-methyltransferase, encoded by PAS_chr2-1_0090.
- Protein_C2H4NO2R(C2H2NOR)n + L-Arginyl-tRNA(Arg)_C21H33N9O11PR(C5H8O6PR)n → tRNA(Arg)_C15H21N5O10PR(C5H8O6PR)n + L-Arginyl-protein_C8H16N5O3R(C2H2NOR)n in the cytosol. L-Arginyl-tRNA:protein arginyltransferase, encoded by PAS_chr4_0401.
- ATP_C10H16N5O13P3 + L-Arginine_C6H14N4O2 + tRNA(Arg)_C15H21N5O10PR(C5H8O6PR)n → Diphosphate_P2H4O7 + AMP_C10H14N5O7P + L-Arginyl-tRNA(Arg)_C21H33N9O11PR(C5H8O6PR)n in the cytosol. L-Arginine:tRNA(Arg) ligase (AMP-forming), encoded by PAS_chr3_0166.

Genes: PAS_chr1-1_0212, PAS_chr4_0401, PAS_chr3_1110, PAS_chr4_0522, PAS_chr2-1_0396, PAS_chr2-1_0346, PAS_chr1-4_0104, PAS_chr1-4_0463, PAS_chr1-4_0095, PAS_chr4_0101, PAS_chr3_0376, PAS_chr2-2_0209, PAS_chr1-1_0391, PAS_chr1-4_0514, PAS_chr1-1_0241, PAS_chr1-4_0598, PAS_chr3_0285, PAS_chr3_0166, PAS_chr2-2_0245, PAS_chr3_0165, PAS_chr3_0144, PAS_chr4_0276, PAS_chr1-4_0558, PAS_chr1-3_0244, PAS_chr1-1_0392, PAS_chr1-1_0390, PAS_chr2-1_0673, PAS_chr2-2_0238, PAS_chr1-4_0534, PAS_chr4_0393, PAS_chr2-1_0123, PAS_chr4_0709, PAS_chr1-1_0047, PAS_chr3_0949, PAS_chr3_0462, PAS_chr3_0754, PAS_chr2-1_0400, PAS_chr4_0705, PAS_chr2-1_0777, PAS_chr4_0178, PAS_chr2-1_0090